SRR9220383.asm1 (Gibbons-Lab/2021_microbiome_course_data): Glyoxylate and dicarboxylate metabolism
Organism: an organism or community that the file does not name
4 reactions and 3 genes.
The model file names no subsystems; reactions are grouped by the subsystem or pathway that their identifiers have in BiGG, VMH, KEGG or MetaCyc, so a group may be only a fragment of its pathway.

1. 2-dehydro-3-deoxy-phosphogluconate aldolase (DDPGA), EC 4.1.3.16, 4.1.3.42
   4 Hydroxy 2 oxoglutarate <=> Glyoxylate + Pyruvate  (cytosol)

2. Glyoxylate oxidase (GLXO1)
   Glyoxylate + H2O + Nicotinamide adenine dinucleotide => 2 H+ + Nicotinamide adenine dinucleotide - reduced + Oxalate  (cytosol)
   Genes: k141_14_95

3. Serine-glyoxilate aminotransferase (SPT_syn), EC 2.6.1.45
   Glyoxylate + L-Serine <=> Glycine + Hydroxypyruvate  (cytosol)

4. (3R)-3-Hydroxybutanoyl-CoA hydro-lyase (HBCHLR), EC 4.2.1.55
   (R)-3-Hydroxybutyryl-CoA <=> Crotonoyl-CoA + H2O  (cytosol)
   Genes: k141_15_56 or k141_15_57